. (ModelSEED/MicrobiomeNotebooks): Riboflavin metabolism
Organism: Bacteroides xylanisolvens
10 reactions and 5 genes.
The model file names no subsystems; reactions are grouped by the subsystem or pathway that their identifiers have in BiGG, VMH, KEGG or MetaCyc, so a group may be only a fragment of its pathway.

1. D-ribulose 5-phosphate formate-lyase (L-3,4-dihydroxybutan-2-one 4-phosphate-forming) (rxn05040_c0), EC 4.1.99.12
   D-Ribulose5-phosphate -> Formate + H+ + 3-4-dihydroxy-2-butanone4-phosphate  (cytosol)
   Genes: MCKEEP_00825

2. 5-amino-6-(D-ribitylamino)uracil butanedionetransferase (rxn03080_c0), EC 2.5.1.78
   4--1-D-Ribitylamino-5-aminouracil + 3-4-dihydroxy-2-butanone4-phosphate -> 2 H2O + Phosphate + H+ + 6-7-Dimethyl-8--1-D-ribityllumazine  (cytosol)
   Genes: MCKEEP_10485

3. 6,7-Dimethyl-8-(1-D-ribityl)lumazine:6,7-dimethyl-8-(1-D-ribityl)lumazine 2,3-butanediyltransferase (rxn00048_c0), EC 2.5.1.9
   H+ + 2 6-7-Dimethyl-8--1-D-ribityllumazine -> Riboflavin + 4--1-D-Ribitylamino-5-aminouracil  (cytosol)
   Genes: MCKEEP_20560

4. ATP:riboflavin 5'-phosphotransferase (rxn00392_c0), EC 2.7.1.26
   ATP + Riboflavin <-> ADP + FMN + H+  (cytosol)
   Genes: MCKEEP_02485

5. ATP:FMN adenylyltransferase (rxn00122_c0), EC 2.7.7.2
   ATP + FMN -> PPi + FAD  (cytosol)
   Genes: MCKEEP_02485

6. GTP 7,8-8,9-dihydrolase (diphosphate-forming) (rxn00300_c0), EC 3.5.4.25
   3 H2O + GTP -> PPi + Formate + 3 H+ + 2,5-Diamino-6-(5'-phosphoribosylamino)-4-pyrimidineone  (cytosol)
   Genes: MCKEEP_00825

7. 2,5-Diamino-6-hydroxy-4-(5-phosphoribosylamino)-pyrimidine 2-aminohydrolase (rxn02475_c0), EC 3.5.4.26
   H2O + H+ + 2,5-Diamino-6-(5'-phosphoribosylamino)-4-pyrimidineone -> NH3 + 5-Amino-6--5-phosphoribosylaminouracil  (cytosol)
   Genes: MCKEEP_01530

8. 5-amino-6-(5-phosphoribitylamino)uracil:NADP+ 1'-oxidoreductase (rxn02474_c0), EC 1.1.1.193
   NADP + 5-Amino-6--5-phosphoribitylaminouracil <-> NADPH + H+ + 5-Amino-6--5-phosphoribosylaminouracil  (cytosol)
   Genes: MCKEEP_01530

9. 2,5-diamino-6-ribitylamino-4(3H)-pyrimidinone 5'-phosphate deaminase (rxn10506_c0), EC 3.5.4.-
   H2O + H+ + 2,5-diamino-6-ribitylamino-4(3H)-pyrimidinone 5'-phosphate -> NH3 + 5-Amino-6--5-phosphoribitylaminouracil  (cytosol)
   Genes: MCKEEP_01530

10. pyrimidine phosphatase (rxn05039_c0), EC 3.1.3.-, 3.1.3.104
   H2O + 5-Amino-6--5-phosphoribitylaminouracil -> Phosphate + 4--1-D-Ribitylamino-5-aminouracil  (cytosol)

Genes: MCKEEP_00825, MCKEEP_02485, MCKEEP_10485, MCKEEP_20560, MCKEEP_01530